Pyruvate metabolism in an organism or community that the file does not name
Subsystem of Skeletal Muscle ['T1(81398)'] (ACabbia/tissueModels-distance), a genome-scale metabolic model of an organism or community that the file does not name. It holds 14 reactions and 36 genes.
The model file names no subsystems; reactions are grouped by the subsystem or pathway that their identifiers have in BiGG, VMH, KEGG or MetaCyc, so a group may be only a fragment of its pathway.

reaction | equation | compartment | EC | gene rule | PMID
acetate-CoA ligase (AMP-forming) | ATP(4-) + coenzyme A(4-) + propionate => AMP(2-) + propionyl-CoA(4-) + diphosphate(3-) | mitochondrion | 6.2.1.17 | HGNC:16091 or HGNC:24723 | -
acetyl-CoA synthetase | acetate + ATP(4-) + coenzyme A(4-) => acetyl-CoA(4-) + AMP(2-) + diphosphate(3-) | cytoplasm | 6.2.1.1 | HGNC:15814 or HGNC:21298 | -
acetyl-CoA synthetase | acetate + ATP(4-) + coenzyme A(4-) => acetyl-CoA(4-) + AMP(2-) + diphosphate(3-) | mitochondrion | 6.2.1.1 | HGNC:16091 | -
acetol monooxygenase | hydroxyacetone + proton + NADPH(4-) + dioxygen => 2 water + methylglyoxal + NADP(3-) | cytoplasm | - | HGNC:2631 | -
alcohol dehydrogenase (L-lactaldehyde) | (S)-lactaldehyde + NAD(1-) => proton + methylglyoxal + NADH(2-) | cytoplasm | 1.1.1.21, 1.1.1.6, 1.1.1.78 | HGNC:16354 or (HGNC:249 and HGNC:250) or (HGNC:249 and HGNC:251) or HGNC:249 or (HGNC:250 and HGNC:251) or HGNC:250 or HGNC:251 or HGNC:252 or HGNC:253 or HGNC:255 or HGNC:256 or HGNC:28697 | -
D-Lactaldehyde:NAD+ oxidoreductase (glutathione-formylating) | glutathionate(1-) + (R)-lactaldehyde + NAD(1-) <=> proton + (R)-S-lactoylglutathionate(1-) + NADH(2-) | cytoplasm | - | HGNC:253 | -
aldose reductase (acetol) | hydroxyacetone + proton + NADPH(4-) => (S)-propane-1,2-diol + NADP(3-) | cytoplasm | - | HGNC:380 or HGNC:381 or HGNC:389 | -
glycine-cleavage complex (lipoamide), mitochondrial | dihydrolipoamide + NAD(1-) <=> proton + lipoamide + NADH(2-) | mitochondrion | 1.8.1, 1.8.1.4 | HGNC:2898 and HGNC:4208 and HGNC:4313 and HGNC:473 | -
L-lactate dehydrogenase | (S)-lactate + NAD(1-) <=> proton + NADH(2-) + pyruvate | mitochondrion | 1.1.1.27 | HGNC:19708 or HGNC:6535 or HGNC:6541 | -
pyruvate carboxylase | ATP(4-) + hydrogencarbonate + pyruvate => ADP(3-) + proton + oxaloacetate(2-) + hydrogenphosphate | mitochondrion | 6.4.1.1 | HGNC:8636 | -
lactaldehyde dehydrogenase | water + (R)-lactaldehyde + NAD(1-) => 2 proton + (R)-lactate + NADH(2-) | cytoplasm | 1.2.1.23, 1.2.1.3 | HGNC:15472 or HGNC:402 or HGNC:403 or HGNC:405 or HGNC:409 or HGNC:410 or HGNC:411 or HGNC:412 or HGNC:877 | -
malic enzyme (NAD), mitochondrial | (S)-malate(2-) + NAD(1-) => carbon dioxide + NADH(2-) + pyruvate | mitochondrion | 1.1.1.38, 1.1.1.39 | HGNC:6984 | -
malic enzyme (NADP), mitochondrial | (S)-malate(2-) + NADP(3-) => carbon dioxide + NADPH(4-) + pyruvate | mitochondrion | 1.1.1.40 | HGNC:6984 or HGNC:6985 | -
methyglyoxylate synthase 2 (from g3p) | glyceraldehyde 3-phosphate(2-) => methylglyoxal + hydrogenphosphate | cytoplasm | - | - | -

Genes: HGNC:16091, HGNC:24723, HGNC:15814, HGNC:21298, HGNC:2631, HGNC:16354, HGNC:249, HGNC:250, HGNC:251, HGNC:252, HGNC:253, HGNC:255, HGNC:256, HGNC:28697, HGNC:380, HGNC:381, HGNC:389, HGNC:2898, HGNC:4208, HGNC:4313, HGNC:473, HGNC:15472, HGNC:402, HGNC:403, HGNC:405, HGNC:409, HGNC:410, HGNC:411, HGNC:412, HGNC:877, HGNC:19708, HGNC:6535, HGNC:6541, HGNC:6984, HGNC:6985, HGNC:8636